D-galactosamine and N-acetyl-D-galactosamine degradation in an organism or community that the file does not name
Subsystem of output_orthofinder_from_HS (PaulineGHG/aucomana), a genome-scale metabolic model of an organism or community that the file does not name. It holds 3 reactions and 5 genes.

reaction | equation | compartment | EC | gene rule | PMID
N-acetylglucosamine-6-phosphate deacetylase | H2O + N-acetyl-D-galactosamine 6-phosphate → D-galactosamine 6-phosphate + acetate | cytosol | - | (LF82_1439) or (LF82_515) | -
putative tagatose-6-phosphate kinase | D-tagatofuranose 6-phosphate + ATP → H+ + D-tagatofuranose 1,6-bisphosphate + ADP | cytosol | - | LF82_0814 | -
D-tagatose-bisphosphate aldolase, class II, non-catalytic subunit | D-tagatofuranose 1,6-bisphosphate → glycerone phosphate + D-glyceraldehyde 3-phosphate | cytosol | - | (LF82_1139) or (LF82_1138) | -

Genes: LF82_1439, LF82_515, LF82_1139, LF82_1138, LF82_0814